One subsystem of Path2Models BMID000000140259, a genome-scale metabolic model of Bacillus amyloliquefaciens LL3: 5 reactions and 11 genes.
The model assigns no subsystems; reactions are grouped by the KEGG pathway of their KEGG reaction, so a group may be only a fragment of its pathway. Arrows are two-way because the pipeline did not curate directions.

1. L-Alanine:NAD+ oxidoreductase (deaminating), EC 1.4.1.1
   H2O + L-alanine zwitterion + NAD(+) <=> H(+) + NADH(2-) + NH4(+) + pyruvate  (intracellular)
   Genes: LL3_03262

2. L-glutamate:NAD+ oxidoreductase (deaminating), EC 1.4.1.2, 1.4.1.3, 1.4.1.4
   H2O + NAD(+) + L-glutamate <=> H(+) + NADH(2-) + NH4(+) + 2-oxoglutarate  (intracellular)
   Genes: LL3_02480 or LL3_03925 or LL3_01036 or LL3_02043 or LL3_02044 or LL3_02418

3. acetyl-CoA:phosphate acetyltransferase, EC 2.3.1.8
   CoA + acetyl phosphate(2-) <=> acetyl-CoA(4-) + phosphate  (intracellular)
   Genes: LL3_03910

4. (5-L-glutamyl)-peptide:taurine 5-glutamyltransferase, EC 2.3.2.2
   taurine + (5-L-Glutamyl)-peptide <=> a peptide + 5-Glutamyl-taurine  (intracellular)
   Genes: LL3_02037 or LL3_03753

5. ATP:acetate phosphotransferase, EC 2.7.2.1, 2.7.2.15
   acetyl phosphate(2-) + ADP <=> acetate + ATP  (intracellular)
   Genes: LL3_03025

Genes: LL3_03262, LL3_02480, LL3_03925, LL3_01036, LL3_02043, LL3_02044, LL3_02418, LL3_03910, LL3_02037, LL3_03753, LL3_03025

Subsystem: Taurine and hypotaurine metabolism